One subsystem of AGORA2 Bacillus subtilis QB928, a genome-scale metabolic model of Bacillus subtilis QB928, version 2.01: 9 reactions and 6 genes.

1. 2-Inosose dehydratase, EC 4.2.1.44
   2-Inosose -> D-2,3-Diketo 4-deoxy-epi-inositol + H2O  (cytosol)
   Genes: B657_RS20995
   MetaNetX MNXR73960

2. D-2,3-Diketo 4-deoxy-epi-inositol dehydratase, EC 3.7.1
   D-2,3-Diketo 4-deoxy-epi-inositol + H2O -> 2-deoxy-5-keto-D-gluconic acid + H+  (cytosol)
   Genes: B657_RS21000
   MetaNetX MNXR87216

3. 5-deoxy-glucuronate isomerase (EC 5.3.1.-), EC 5.3.1.30
   5-Deoxy glucuronic acid <-> 2-deoxy-5-keto-D-gluconic acid  (cytosol)
   Genes: B657_RS21010
   MetaNetX MNXR18179

4. 2-Deoxy-5-Keto-D-gluconate kinase, EC 2.7.1.92
   ATP + 2-deoxy-5-keto-D-gluconic acid -> ADP + 6-phosphonato-5-dehydro-2-deoxy-D-gluconate(3-) + H+  (cytosol)
   Genes: B657_RS21010 and B657_RS21005
   MetaNetX MNXR8291

5. 2-Deoxy-5-keto-D-gluconate 6-phosphate aldolase, EC 4.1.2.29
   6-phosphonato-5-dehydro-2-deoxy-D-gluconate(3-) -> Dihydroxyacetone phosphate + 3-oxopropanoate  (cytosol)
   Genes: B657_RS20970
   MetaNetX MNXR7164

6. D-2,3-Dikety 4-deoxy-epi-inisitol dehydratase, EC 3.7.1.22
   D-2,3-Diketo 4-deoxy-epi-inositol + H2O -> 5-Deoxy glucuronic acid + H+  (cytosol)
   Genes: B657_RS21000
   MetaNetX MNXR75503

7. Myo-Inositol 1-Phosphatase, EC 3.1.3.25
   H2O + 1D-myo-inositol 1-phosphate(2-) -> myo-inositol + phosphate  (cytosol)
   Genes: B657_RS08065
   Rhea 27673; KEGG R01185; MetaNetX MNXR101570

8. Myo-Inositol 3-Phosphatase, EC 3.1.3.25
   H2O + 1D-myo-inositol 3-phosphate(2-) -> myo-inositol + phosphate  (cytosol)
   Genes: B657_RS08065
   Rhea 30742; KEGG R01187; MetaNetX MNXR101574

9. Myo-Inositol 4-Phosphatase, EC 3.1.3.25
   H2O + 1D-myo-inositol 4-phosphate(2-) -> myo-inositol + phosphate  (cytosol)
   Genes: B657_RS08065
   Rhea 30738; KEGG R01186; MetaNetX MNXR101579

Genes: B657_RS20995, B657_RS21010, B657_RS21005, B657_RS20970, B657_RS21000, B657_RS08065

Subsystem: Inositol phosphate metabolism